Cardiolipin Biosynthesis CL(i-14:0/19:0/22:0/i-22:0) (SMP0245688, PW247444)

Organism: Homo sapiens
Category: Metabolite Pathway / Metabolic

Summary:
Cardiolipin (CL) is an important component of the inner mitochondrial membrane where it constitutes about 20% of the total lipid composition. It is essential for the optimal function of numerous enzymes that are involved in mitochondrial energy metabolism (Wikipedia). Cardiolipin biosynthesis occurs mainly in the mitochondria, but there also exists an alternative synthesis route for CDP-diacylglycerol that takes place in the endoplasmic reticulum. This second route may supplement this pathway. All membrane-localized enzymes are coloured dark green in the image. First, dihydroxyacetone phosphate (or glycerone phosphate) from glycolysis is used by the cytosolic enzyme glycerol-3-phosphate dehydrogenase [NAD(+)] to synthesize sn-glycerol 3-phosphate. Second, the mitochondrial outer membrane enzyme glycerol-3-phosphate acyltransferase esterifies an acyl-group to the sn-1 position of sn-glycerol 3-phosphate to form 1-acyl-sn-glycerol 3-phosphate (lysophosphatidic acid or LPA). Third, the enzyme 1-acyl-sn-glycerol-3-phosphate acyltransferase converts LPA into phosphatidic acid (PA or 1,2-diacyl-sn-glycerol 3-phosphate) by esterifying an acyl-group to the sn-2 position of the glycerol backbone. PA is then transferred to the inner mitochondrial membrane to continue cardiolipin synthesis. Fourth, magnesium-dependent phosphatidate cytidylyltransferase catalyzes the conversion of PA into CDP-diacylglycerol. Fifth, CDP-diacylglycerol--glycerol-3-phosphate 3-phosphatidyltransferase synthesizes phosphatidylglycerophosphate (PGP). Sixth, phosphatidylglycerophosphatase and protein-tyrosine phosphatase dephosphorylates PGP to form phosphatidylglycerol (PG). Last, cardiolipin synthase catalyzes the synthesis of cardiolipin by transferring a phosphatidyl group from a second CDP-diacylglycerol to PG. It requires a divalent metal cation cofactor.

Proteins:
Glycerol-3-phosphate dehydrogenase [NAD(+)], cytoplasmic (GPD1, P21695); 1-Acyl-sn-glycerol-3-phosphate acyltransferase epsilon (AGPAT5, Q9NUQ2); Phosphatidate cytidylyltransferase 2 (CDS2, O95674); CDP-diacylglycerol--glycerol-3-phosphate 3-phosphatidyltransferase, mitochondrial (PGS1, Q32NB8); Phosphatidylglycerophosphatase and protein-tyrosine phosphatase 1 (PTPMT1, Q8WUK0); Cardiolipin synthase (CRLS1, Q9UJA2); Glycerol-3-phosphate acyltransferase

Genes in the diagram:
GPAM

Metabolites:
Coenzyme A; Cytidine monophosphate; Cytidine triphosphate; Dihydroxyacetone phosphate; Glycerol 3-phosphate; Hydrogen Ion; Isotetradecanoyl-CoA; LysoPA(i-14:0/0:0); NAD; NADH; Nonadecanoyl-CoA; PG(16:0/16:0); Phosphate; Pyrophosphate; Water

Reactions among these elements:
1. Dihydroxyacetone phosphate + NADH => Glycerol 3-phosphate + NAD; catalyst: Glycerol-3-phosphate dehydrogenase [NAD(+)], cytoplasmic (GPD1)
2. Isotetradecanoyl-CoA + Glycerol 3-phosphate => Coenzyme A + LysoPA(i-14:0/0:0); catalyst: Glycerol-3-phosphate acyltransferase (GPAM)

References:
PMID 16678169, PMID 21173190, PMID 22409430, PMID 16460752, PMID 24549054, PMID 7772607, PMID 14702039, PMID 17974005